Pentose phosphate pathway in Cucumis sativus
Subsystem of Cucumis_sativus_SEED_model (dengxiao01/model_contorl), a genome-scale metabolic model of Cucumis sativus. It holds 17 reactions and 17 genes.
The model file names no subsystems; reactions are grouped by the subsystem or pathway that their identifiers have in BiGG, VMH, KEGG or MetaCyc, so a group may be only a fragment of its pathway.

1. ATP D ribose 5 phosphate diphosphotransferase (rxn00770_c0), EC 2.7.6.1
   ATP + ribose-5-phosphate => AMP + H+ + PRPP  (cytosol_0)
   Genes: Cucsa.313440.1 or Cucsa.185460.1 or Cucsa.286380.1

2. D ribose 5 phosphate aldose ketose isomerase (rxn00777_c0), EC 5.3.1.6
   ribose-5-phosphate <=> D-Ribulose5-phosphate  (cytosol_0)
   Genes: Cucsa.280420.1 or Cucsa.283060.1 or Cucsa.133370.1

3. D ribose 5 phosphate aldose ketose isomerase n0 (rxn00777_n0), EC 5.3.1.6
   ribose-5-phosphate <=> D-Ribulose5-phosphate  (nucleus_0)
   Genes: Cucsa.280420.1 or Cucsa.283060.1 or Cucsa.133370.1

4. 6-Phospho-D-gluconate:NADP+ 2-oxidoreductase (decarboxylating) (rxn01115_m0), EC 1.1.1.351, 1.1.1.44
   NADP + 6-Phospho-D-gluconate => NADPH + CO2 + D-Ribulose5-phosphate  (mitochondria_0)
   Genes: Cucsa.107160.1 or Cucsa.238400.1

5. Sedoheptulose 7 phosphate D glyceraldehyde 3 phosphate glycolaldehyde transferase d0 (rxn01200_d0), EC 2.2.1.1
   Glyceraldehyde3-phosphate + Sedoheptulose7-phosphate <=> ribose-5-phosphate + D-Xylulose5-phosphate  (stroma_0)
   Genes: Cucsa.362700.1 or Cucsa.257550.1

6. ATP D ribose 5 phosphate diphosphotransferase d0 (rxn00770_d0), EC 2.7.6.1
   ATP + ribose-5-phosphate => AMP + H+ + PRPP  (stroma_0)
   Genes: Cucsa.313440.1 or Cucsa.185460.1 or Cucsa.286380.1

7. D ribose 5 phosphate aldose ketose isomerase d0 (rxn00777_d0), EC 5.3.1.6
   ribose-5-phosphate <=> D-Ribulose5-phosphate  (stroma_0)
   Genes: Cucsa.280420.1 or Cucsa.283060.1 or Cucsa.133370.1

8. D-Ribulose-5-phosphate 3-epimerase (rxn01116_d0), EC 5.1.3.1
   D-Ribulose5-phosphate <=> D-Xylulose5-phosphate  (stroma_0)
   Genes: Cucsa.087660.1 or Cucsa.112910.1

9. beta D Fructose 6 phosphate D glyceraldehyde 3 phosphate glycolaldehyde transferase d0 (rxn15271_d0), EC 2.2.1.1
   Glyceraldehyde3-phosphate + 6-O-phosphonato-beta-D-fructofuranose <=> D-Xylulose5-phosphate + D-Erythrose4-phosphate  (stroma_0)
   Genes: Cucsa.362700.1 or Cucsa.257550.1

10. TRANSALDOL-RXN (rxn29919_d0), EC 2.2.1.2
   Glyceraldehyde3-phosphate + Sedoheptulose7-phosphate <=> D-Erythrose4-phosphate + 6-O-phosphonato-beta-D-fructofuranose  (stroma_0)
   Genes: Cucsa.302070.1 or Cucsa.095750.1

11. ATP:D-Gluconate 6-phosphotransferase (rxn01275_c0), EC 2.7.1.12
   ATP + GLCN => ADP + H+ + 6-Phospho-D-gluconate  (cytosol_0)
   Genes: unknown gene

12. 6-Phospho-D-gluconate:NADP+ 2-oxidoreductase (decarboxylating) (rxn01115_c0), EC 1.1.1.351, 1.1.1.44
   NADP + 6-Phospho-D-gluconate => NADPH + CO2 + D-Ribulose5-phosphate  (cytosol_0)
   Genes: Cucsa.107160.1 or Cucsa.238400.1

13. 6-Phospho-D-glucono-1,5-lactone lactonohydrolase (rxn01476_c0), EC 3.1.1.31
   H2O + 6-phospho-D-glucono-1-5-lactone <=> H+ + 6-Phospho-D-gluconate  (cytosol_0)
   Genes: Cucsa.284440.1

14. beta-D-Glucose-6-phosphate:NADP+ 1-oxoreductase (rxn01975_c0), EC 1.1.1.49
   NADP + beta-D-Glucose 6-phosphate <=> NADPH + H+ + 6-phospho-D-glucono-1-5-lactone  (cytosol_0)
   Genes: Cucsa.170060.1 or Cucsa.357550.1

15. beta-D-Glucose-6-phosphate:NADP+ 1-oxoreductase (rxn01975_d0), EC 1.1.1.49
   NADP + beta-D-Glucose 6-phosphate <=> NADPH + H+ + 6-phospho-D-glucono-1-5-lactone  (stroma_0)
   Genes: Cucsa.170060.1 or Cucsa.357550.1

16. 6-Phospho-D-glucono-1,5-lactone lactonohydrolase (rxn01476_d0), EC 3.1.1.31
   H2O + 6-phospho-D-glucono-1-5-lactone <=> H+ + 6-Phospho-D-gluconate  (stroma_0)
   Genes: Cucsa.284440.1

17. 6-Phospho-D-gluconate:NADP+ 2-oxidoreductase (decarboxylating) (rxn01115_d0), EC 1.1.1.351, 1.1.1.44
   NADP + 6-Phospho-D-gluconate => NADPH + CO2 + D-Ribulose5-phosphate  (stroma_0)
   Genes: Cucsa.107160.1 or Cucsa.238400.1